Path2Models BMID000000141024: Glycerolipid metabolism
Organism: Streptococcus pneumoniae (strain Taiwan19F-14)
14 reactions and 17 genes.
The model assigns no subsystems; reactions are grouped by the KEGG pathway of their KEGG reaction, so a group may be only a fragment of its pathway. Arrows are two-way because the pipeline did not curate directions.

- H(+) + 3-phospho-D-glycerate + ADP <-> D-glycerate + ATP in the intracellular. ATP:(R)-glycerate 3-phosphotransferase (EC 2.7.1.31), encoded by SPT_1172 or MetaCyc_GI07_1139_MONOMER. KEGG R01514.
- H(+) + UDP + 3-D-Glucosyl-1,2-diacylglycerol <-> UDP-D-glucose(2-) + 1,2-diacyl-sn-glycerol in the intracellular. UDPglucose:1,2-diacylglycerol 3-D-glucosyltransferase (EC 2.4.1.157), encoded by SPT_1119. KEGG R02689.
- H(+) + a 1,2-diacylglycerol-3-phosphate + ADP <-> ATP + 1,2-diacyl-sn-glycerol in the intracellular. ATP:1,2-diacylglycerol 3-phosphotransferase (EC 2.7.1.107), encoded by SPT_1235 or MetaCyc_GI07_1202_MONOMER. KEGG R02240.
- 1,2-diacyl-sn-glycerol + phosphate <-> a 1,2-diacylglycerol-3-phosphate + H2O in the intracellular. 1,2-diacyl-sn-glycerol 3-phosphate phosphohydrolase (EC 3.1.3.4, 3.1.3.81), encoded by SPT_1235. KEGG R02239.
- a 1,2-diacylglycerol-3-phosphate + CoA <-> 1-acyl-sn-glycerol 3-phosphate + acyl-CoA in the intracellular. acyl-CoA:1-acyl-sn-glycerol-3-phosphate 2-O-acyltransferase (EC 2.3.1.51), encoded by SPT_1563. KEGG R02241.
- CoA + 1-acyl-sn-glycerol 3-phosphate <-> acyl-CoA + sn-glycerol 3-phosphate(2-) in the intracellular. acyl-CoA:sn-glycerol-3-phosphate 1-O-acyltransferase (EC 2.3.1.15), encoded by SPT_0075 or SPT_1352 or MetaCyc_GI07_75_MONOMER or MetaCyc_GI07_1317_MONOMER. KEGG R00851.
- H(+) + sn-glycerol 3-phosphate(2-) + ADP <-> ATP + alditol in the intracellular. ATP:glycerol 3-phosphotransferase (EC 2.7.1.30), encoded by SPT_2201 or MetaCyc_GI07_2145_MONOMER. KEGG R00847.
- H(+) + NADH(2-) + glycerone <-> NAD(+) + alditol in the intracellular. glycerol:NAD+ 2-oxidoreductase (EC 1.1.1.1, 1.1.1.14, 1.1.1.287, 1.1.1.6, 1.1.99.22), encoded by SPT_0301 or MetaCyc_GI07_296_MONOMER. KEGG R01034.
- H(+) + glycerone + NADPH <-> NADP(+) + alditol in the intracellular. glycerol:NADP+ 2-oxidoreductase (glycerone-forming) (EC 1.1.1.-, 1.1.1.156), encoded by SPT_0301. KEGG R01039.
- H2O + sn-glycerol 3-phosphate(2-) <-> alditol + phosphate in the intracellular. sn-glycerol-3-phosphate phosphohydrolase (EC 3.1.3.21), encoded by SPT_2201. KEGG R00841.
- H2O + a monoacylglycerol <-> H(+) + fatty acid anion + alditol in the intracellular. 1-acylglycerol acylhydrolase (EC 3.1.1.23, 3.1.1.79), no gene assigned. KEGG R01351, R07293.
- H2O + a triacylglycerol <-> H(+) + 1,2-diacyl-sn-glycerol + fatty acid anion in the intracellular. triacylglycerol acylhydrolase (EC 3.1.1.3, 3.1.1.34, 3.1.1.79), encoded by MetaCyc_GI07_631_MONOMER. KEGG R01369, R02250.
- 3-[alpha-D-galactosyl-(1->6)-beta-D-galactosyl]-1,2-diacyl-sn-glycerol + H2O <-> D-galactopyranose + 1,2-diacyl-3-beta-D-galactosyl-sn-glycerol in the intracellular. Digalactosyl-diacylglycerol galactohydrolase (EC 3.2.1.22), encoded by SPT_1821. KEGG R04470.
- H(+) + ADP + glycerone phosphate <-> ATP + glycerone in the intracellular. ATP:glycerone phosphotransferase (EC 2.7.1.29), encoded by MetaCyc_GI07_476_MONOMER. KEGG R01011.

Genes: SPT_1172, MetaCyc_GI07_1139_MONOMER, SPT_1119, SPT_1563, SPT_0075, SPT_1352, MetaCyc_GI07_75_MONOMER, MetaCyc_GI07_1317_MONOMER, SPT_2201, MetaCyc_GI07_2145_MONOMER, SPT_0301, MetaCyc_GI07_296_MONOMER, SPT_1821, SPT_1235, MetaCyc_GI07_1202_MONOMER, MetaCyc_GI07_631_MONOMER, MetaCyc_GI07_476_MONOMER